One subsystem of Gut microbiome atlas model msp_0821, a genome-scale metabolic model of [Firmicutes] bacterium CAG:313 (metagenomic species pangenome msp_0821): 11 reactions.
The model file names no subsystems; reactions are grouped by the subsystem or pathway that their identifiers have in BiGG, VMH, KEGG or MetaCyc, so a group may be only a fragment of its pathway.

reaction | equation | compartment | EC | gene rule | PMID
N6-Acetyl-LL-2,6-diaminoheptanedioate amidohydrolase | H2O + N-acetyl-LL-2,6-diaminopimelate => Acetate + LL-2,6-Diaminopimelate | cytosol | 3.5.1.47 | - | -
N-Succinyl-LL-2,6-diaminoheptanedioate amidohydrolase | H2O + N-Succinyl-L-2,6-diaminopimelate <=> Succinate + LL-2,6-Diaminopimelate | cytosol | 3.5.1.18 | - | -
LL-2,6-Diaminoheptanedioate 2-epimerase | LL-2,6-Diaminopimelate <=> meso-2,6-Diaminopimelate | cytosol | 5.1.1.7 | - | -
meso-2,6-Diaminoheptanedioate carboxy-lyase | H+ + meso-2,6-Diaminopimelate => CO2 + L-Lysine | cytosol | 4.1.1.20 | - | -
N6-(L-1,3-Dicarboxypropyl)-L-lysine:NAD+ oxidoreductase | NADH + 2-Oxoglutarate + L-Lysine + H+ => H2O + NAD + Saccharopine | cytosol | 1.5.1.7 | - | -
UDP-N-acetylmuramoyl-L-alanyl-D-glutamate:meso-2,6- | ATP + meso-2,6-Diaminopimelate + UDP-N-acetylmuramoyl-L-alanyl-D-glutamate => ADP + Phosphate + H+ + UDP-N-acetylmuramoyl-L-alanyl-D-gamma-glutamyl-meso-2-6-diaminopimelate | cytosol | 6.3.2.13 | - | -
UDP-N-acetylmuramoyl-L-alanyl-D-glutamyl-meso-2,6- | ATP + Ala-Ala + UDP-N-acetylmuramoyl-L-alanyl-D-gamma-glutamyl-meso-2-6-diaminopimelate => ADP + Phosphate + H+ + UDP-N-acetylmuramoyl-L-alanyl-D-glutamyl-6-carboxy-L-lysyl-D-alanyl- D-alanine | cytosol | 6.3.2.10, 6.3.2.15 | - | -
2,3,4,5-Tetrahydrodipicolinate:NADP+ oxidoreductase | NADP + tetrahydrodipicolinate <=> NADPH + H+ + Dihydrodipicolinate | cytosol | 1.3.1.26 | - | -
Acetyl-CoA:L-2,3,4,5-tetrahydrodipicolinate N2-acetyltransferase | H2O + Acetyl-CoA + tetrahydrodipicolinate <=> CoA + L-2-Acetamido-6-oxopimelate | cytosol | 2.3.1.89 | - | -
Acetyl-L,L-diaminopimelate aminotransferase | 2-Oxoglutarate + N-acetyl-LL-2,6-diaminopimelate <=> L-Glutamate + L-2-Acetamido-6-oxopimelate | cytosol | 2.6.1.- | - | -
N-Succinyl-L-2,6-diaminoheptanedioate:2-ocoglytarate | 2-Oxoglutarate + N-Succinyl-L-2,6-diaminopimelate <=> L-Glutamate + N-Succinyl-L-2-amino-6-oxopimelate | cytosol | 2.6.1.17 | - | -

Subsystem: Lysine biosynthesis